Cardiolipin Biosynthesis CL(8:0/11:0/18:0/i-24:0) (SMP0667724)

Organism: Rattus norvegicus
Category: Metabolite Pathway / Metabolic
Propagated by homology from SMP0226807

Summary
Cardiolipin (CL) is an important component of the inner mitochondrial membrane where it constitutes about 20% of the total lipid composition. It is essential for the optimal function of numerous enzymes that are involved in mitochondrial energy metabolism (Wikipedia). Cardiolipin biosynthesis occurs mainly in the mitochondria, but there also exists an alternative synthesis route for CDP-diacylglycerol that takes place in the endoplasmic reticulum. This second route may supplement this pathway. All membrane-localized enzymes are coloured dark green in the image. First, dihydroxyacetone phosphate (or glycerone phosphate) from glycolysis is used by the cytosolic enzyme glycerol-3-phosphate dehydrogenase [NAD(+)] to synthesize sn-glycerol 3-phosphate. Second, the mitochondrial outer membrane enzyme glycerol-3-phosphate acyltransferase esterifies an acyl-group to the sn-1 position of sn-glycerol 3-phosphate to form 1-acyl-sn-glycerol 3-phosphate (lysophosphatidic acid or LPA). Third, the enzyme 1-acyl-sn-glycerol-3-phosphate acyltransferase converts LPA into phosphatidic acid (PA or 1,2-diacyl-sn-glycerol 3-phosphate) by esterifying an acyl-group to the sn-2 position of the glycerol backbone. PA is then transferred to the inner mitochondrial membrane to continue cardiolipin synthesis. Fourth, magnesium-dependent phosphatidate cytidylyltransferase catalyzes the conversion of PA into CDP-diacylglycerol. Fifth, CDP-diacylglycerol--glycerol-3-phosphate 3-phosphatidyltransferase synthesizes phosphatidylglycerophosphate (PGP). Sixth, phosphatidylglycerophosphatase and protein-tyrosine phosphatase dephosphorylates PGP to form phosphatidylglycerol (PG). Last, cardiolipin synthase catalyzes the synthesis of cardiolipin by transferring a phosphatidyl group from a second CDP-diacylglycerol to PG. It requires a divalent metal cation cofactor.

References
PMID 15057822, PMID 22673903, PMID 15489334, PMID 15632090